GCF_964239495.1 (pascalaldo/bigg_models_data): Cofactor and Prosthetic Group Metabolism
Organism: an organism or community that the file does not name
13 reactions and 16 genes.
The model file names no subsystems; reactions are grouped by the subsystem or pathway that their identifiers have in BiGG, VMH, KEGG or MetaCyc, so a group may be only a fragment of its pathway.

reaction | equation | compartment | EC | gene rule | PMID
CDPMEK_1: 4-(cytidine 5'-diphospho)-2-C-methyl-D-erythritol kinase | 4-(cytidine 5'-diphospho)-2-C-methyl-D-erythritol + ATP => 2-phospho-4-(cytidine 5'-diphospho)-2-C-methyl-D-erythritol + ADP + H+ | cytosol | - | CLOINNGCF_964239495_09525 | -
GTPDPK_1: ATP:GTP 3'-diphosphotransferase | ATP + GTP => AMP + Guanosine 3'-diphosphate 5'-triphosphate + H+ | cytosol | 2.7.6.5 | CLOINNGCF_964239495_02190 | -
NADK_1: NAD kinase | ATP + Nicotinamide adenine dinucleotide => ADP + Nicotinamide adenine dinucleotide phosphate + H+ | cytosol | - | CLOINNGCF_964239495_10025 | -
PNP_1: Purine-nucleoside phosphorylase | Phosphate + N Ribosylnicotinamide <=> Nicotinamide + Alpha-D-Ribose 1-phosphate + H+ | cytosol | - | CLOINNGCF_964239495_17215 | -
PPNCL2_1: Phosphopantothenate-cysteine ligase | D-4'-Phosphopantothenate + CTP + L-Cysteine => N-((R)-4-Phosphopantothenoyl)-L-cysteine + CMP + Diphosphate + H+ | cytosol | - | CLOINNGCF_964239495_07825 | -
PYDXK_1: Pyridoxal kinase | ATP + Pyridoxal => ADP + Pyridoxal 5'-phosphate + H+ | cytosol | - | - | -
SMIA1: Staphyloferrin A Mediated Iron Acquisition | Fe2+ + Staphyloferrin A <=> Iron bound extracellular staphyloferrin A | extracellular space | - | CLOINNGCF_964239495_01205 | -
SMIB1: Staphyloferrin B Mediated Iron Acquisition | Fe2+ + Staphyloferrin B <=> Iron bound extracellular staphyloferrin B | extracellular space | - | CLOINNGCF_964239495_01205 | -
THIORDXi: Hydrogen peroxide reductase (thioredoxin) | Hydrogen peroxide + Reduced thioredoxin => 2 H2O + Oxidized thioredoxin | cytosol | 1.11.1.15, 1.11.1.16 | CLOINNGCF_964239495_03990 or CLOINNGCF_964239495_08600 or CLOINNGCF_964239495_09230 or CLOINNGCF_964239495_10695 or CLOINNGCF_964239495_15190 or (CLOINNGCF_964239495_01135 and CLOINNGCF_964239495_10695) or (CLOINNGCF_964239495_03990 and CLOINNGCF_964239495_15190) or (CLOINNGCF_964239495_08600 and CLOINNGCF_964239495_15190) or (CLOINNGCF_964239495_11735 and CLOINNGCF_964239495_15190) | -
THZPSN_1: Thiazole phosphate synthesis | ATP + L-Cysteine + 1-deoxy-D-xylulose 5-phosphate + L-Tyrosine => 4-Hydroxy-benzyl alcohol + 4-Methyl-5-(2-phosphoethyl)-thiazole + L-Alanine + AMP + CO2 + H2O + Diphosphate + H+ | cytosol | - | CLOINNGCF_964239495_00860 | -
TMDPK_1: Thiamine diphosphokinase | ATP + Thiamin => AMP + Thiamine diphosphate + H+ | cytosol | - | CLOINNGCF_964239495_19065 | -
GCVHADPr: GcvH-L complex ADP ribosylation | N-Lipoyl gcvh-L protein + Nicotinamide adenine dinucleotide => N-Lipoyl ADP-ribose gcvh-L protein + Nicotinamide | cytosol | - | - | -
GCVHRADPr: GcvH-L complex reverse ADP ribosylation | N-Lipoyl ADP-ribose gcvh-L protein + H2O => ADPribose + N-Lipoyl gcvh-L protein + H+ | cytosol | - | CLOINNGCF_964239495_09465 | -